One subsystem of SRR9206144.asm1 (Gibbons-Lab/2021_microbiome_course_data), a genome-scale metabolic model of an organism or community that the file does not name: 17 reactions and 20 genes.
The model file names no subsystems; reactions are grouped by the subsystem or pathway that their identifiers have in BiGG, VMH, KEGG or MetaCyc, so a group may be only a fragment of its pathway.

reaction | equation | compartment | EC | gene rule | PMID
AAAN | Acetaldehyde + Acetyl-CoA + H+ + NADH <-> S-acetoin + CoA + NAD+ | cytosol | - | k141_127_75 and k141_99_28 | -
Alcohol dehydrogenase (butanol) NADP depnedent | Butanol + NADP+ -> Butanal + H+ + NADPH | cytosol | 1.1.1.-, 1.1.1.1, 1.1.1.188, 1.1.1.2, 1.1.1.21 | k141_91_66 | -
Butanol synthase | Butanal + H+ + NADH <-> 1-Butanol + NAD+ | cytosol | 1.1.1.- | k141_100_6 or k141_154_2 or k141_47_19 or k141_70_25 or k141_91_66 | -
Butanol synthase (NADPH) | Butanal + H+ + NADPH -> 1-Butanol + NADP+ | cytosol | 1.1.1.-, 1.1.1.1, 1.1.1.188, 1.1.1.2, 1.1.1.21 | k141_91_66 | -
3-HYDROXYBUTYRATE-DEHYDROGENASE-RXN | (R)-3-Hydroxybutanoate + NAD+ <-> Acetoacetate + H+ + NADH | cytosol | 1.1.1.30 | k141_127_122 or k141_60_9 | -
R R  butanediol dehydrogenase | R R 2 3 Butanediol + NAD+ <-> R Acetoin + H+ + NADH | cytosol | 1.1.1.4 | k141_100_28 or k141_54_47 or k141_63_102 or k141_93_3 | -
Acetoin dehydrogenase | R Acetoin + NAD+ -> Diacetyl + H+ + NADH | cytosol | 1.1.1.303 | k141_60_9 | -
ACTD_1 | Diacetyl + NADH + H+ -> R Acetoin + NAD+ | cytosol | - | k141_91_80 | -
Acetoin dehydrogenase | R Acetoin + NADP+ -> Diacetyl + H+ + NADPH | cytosol | - | k141_60_9 | -
SAOR | Diacetyl + NADH + H+ -> S-acetoin + NAD+ | cytosol | - | k141_91_80 | -
Butyrate kinase | ATP + Butyrate (n-C4:0) <-> ADP + Butanoyl phosphate | cytosol | 2.7.2.7 | k141_7_34 | -
Phosphate butyryltransferase | Butanoyl-CoA + Phosphate <-> Butanoyl phosphate + CoA | cytosol | 2.3.1.19 | k141_63_28 or k141_7_33 | -
HCO3 equilibration reaction | CO2 + H2O <-> H+ + Bicarbonate | cytosol | 4.2.1.1 | k141_127_59 or k141_65_180 (can also be spontaneous) | -
T2ECR | Crotonoyl-CoA + H+ + NADPH -> Butanoyl-CoA + NADP+ | cytosol | - | k141_65_278 | -
BNOCA | Butanoyl-CoA + H+ + NADPH -> Butanal + CoA + NADP+ | cytosol | - | k141_91_66 | -
Butyryl-coA reductase (NADH) | Butanoyl-CoA + H+ + NADH -> Butanal + CoA + NAD+ | cytosol | 1.2.1.10, 1.2.1.57, 1.2.1.87 | k141_91_66 | -
VACOAI_2 | 4 H+ + Vinylacetyl-CoA <-> Crotonyl-CoA | cytosol | - | - | -

Subsystem: Butanoate metabolism